2-Oxocarboxylic acid metabolism - Chlamydia trachomatis L2c
KEGG pathway cto01210
Organism: Chlamydia trachomatis L2c (Prokaryotes > Bacteria > Chlamydiota > Chlamydia)
The steps and any description are KEGG's general ones. This genome's genes are matched to them by orthology.
Class: Pathway map

2-Oxocarboxylic acids, also called 2-oxo acids and alpha-keto acids, are the most elementary set of metabolites that includes pyruvate (2-oxopropanoate), 2-oxobutanoate, oxaloacetate (2-oxosuccinate) and 2-oxoglutarate. This diagram illustrates the architecture of chain extension and modification reaction modules for 2-oxocarboxylic acids. The chain extension module RM001 is a tricarboxylic pathway where acetyl-CoA derived carbon is used to extend the chain length by one. The chain modification modules RM002 (including RM032) and RM033, together with a reductive amination step (RC00006 or RC00036), generate basic and branched-chain amino acids, respectively. The modification module RM030 is used in the biosynthesis of glucosinolates, a class of plant secondary metabolites, for conversion to oxime followed by addition of thio-glucose moiety. Furthermore, the chain extension from 2-oxoadipate to 2-oxosuberate is followed by coenzyme B biosynthesis in methonogenic archaea.

Reactions:
* L-Aspartate => 4-Phospho-L-aspartate. ATP + L-Aspartate <=> ADP + 4-Phospho-L-aspartate (R00480, EC 2.7.2.4). Catalysed by aspartate kinase: CTL2C_154.
* 4-Phospho-L-aspartate => L-Aspartate 4-semialdehyde. L-Aspartate 4-semialdehyde + Orthophosphate + NADP+ <=> 4-Phospho-L-aspartate + NADPH + H+ (R02291, EC 1.2.1.11). Catalysed by aspartate-semialdehyde dehydrogenase: asd (CTL2C_201).
* Links 2-Oxoglutarate + L-Phenylalanine and L-Glutamate + Phenylpyruvate. L-Phenylalanine + 2-Oxoglutarate <=> Phenylpyruvate + L-Glutamate (R00694, EC 2.6.1.1). Catalysed by aspartate aminotransferase: CTL2C_765.
* Links 2-Oxoglutarate + L-Tyrosine and L-Glutamate + 3-(4-Hydroxyphenyl)pyruvate. L-Tyrosine + 2-Oxoglutarate <=> 3-(4-Hydroxyphenyl)pyruvate + L-Glutamate (R00734, EC 2.6.1.1). Catalysed by aspartate aminotransferase: CTL2C_765.
* 2-Oxoglutarate => Succinyl-CoA. 2-Oxoglutarate + CoA + NAD+ <=> Succinyl-CoA + CO2 + NADH + H+ (R08549, EC 1.2.1.105). Catalysed by 2-oxoglutarate dehydrogenase E1 component: sucA (CTL2C_905); dihydrolipoyl dehydrogenase: lpdA (CTL2C_451); 2-oxoglutarate dehydrogenase E2 component (dihydrolipoamide succinyltransferase): sucB (CTL2C_135), CTL2C_639.
* 2-Oxoadipate => Glutaryl-CoA. 2-Oxoadipate + CoA + NAD+ <=> Glutaryl-CoA + CO2 + NADH + H+ (R01933, EC 1.2.1.-). Catalysed by dihydrolipoyl dehydrogenase: lpdA; 2-oxoglutarate dehydrogenase E2 component (dihydrolipoamide succinyltransferase): sucB, CTL2C_639.
* Pyruvate => Acetyl-CoA. Pyruvate + CoA + NAD+ <=> Acetyl-CoA + CO2 + NADH + H+ (R00209, EC 1.2.1.104). Catalysed by pyruvate dehydrogenase E1 component subunit alpha: pdhA (CTL2C_289); pyruvate dehydrogenase E1 component subunit beta: CTL2C_692; dihydrolipoyl dehydrogenase: lpdA; pyruvate dehydrogenase E2 component (dihydrolipoyllysine-residue acetyltransferase): CTL2C_570.
* 3-Methyl-2-oxobutanoic acid => 2-Methylpropanoyl-CoA. 3-Methyl-2-oxobutanoic acid + CoA + NAD+ <=> 2-Methylpropanoyl-CoA + CO2 + NADH + H+ (R01210, EC 1.2.1.25). Catalysed by dihydrolipoyl dehydrogenase: lpdA; 2-oxoisovalerate dehydrogenase E1 component: CTL2C_951.
* (S)-3-Methyl-2-oxopentanoic acid => (S)-2-Methylbutanoyl-CoA. (S)-3-Methyl-2-oxopentanoic acid + CoA + NAD+ <=> (S)-2-Methylbutanoyl-CoA + CO2 + NADH + H+ (R03171, EC 1.2.1.25). Catalysed by dihydrolipoyl dehydrogenase: lpdA; 2-oxoisovalerate dehydrogenase E1 component: CTL2C_951.
* Oxaloacetate <=> L-Aspartate. L-Aspartate + 2-Oxoglutarate <=> Oxaloacetate + L-Glutamate (R00355, EC 2.6.1.1). Catalysed by aspartate aminotransferase: CTL2C_765.
* 4-Methyl-2-oxopentanoate => 3-Methylbutanoyl-CoA. 4-Methyl-2-oxopentanoate + CoA + NAD+ <=> 3-Methylbutanoyl-CoA + CO2 + NADH + H+ (R01651, EC 1.2.1.25). Catalysed by dihydrolipoyl dehydrogenase: lpdA; 2-oxoisovalerate dehydrogenase E1 component: CTL2C_951.

Modules complete in this genome:
* Citrate cycle, second carbon oxidation, 2-oxoglutarate => oxaloacetate (M00011)
* Pyruvate oxidation, pyruvate => acetyl-CoA (M00307)
